Klebsiella_1 (cgj-tang/MAMBO_MCMC_run): Pantothenate and CoA biosynthesis
Organism: an organism or community that the file does not name
12 reactions and 12 genes.
The model file names no subsystems; reactions are grouped by the subsystem or pathway that their identifiers have in BiGG, VMH, KEGG or MetaCyc, so a group may be only a fragment of its pathway.

1. ATP:pantothenate 4'-phosphotransferase, EC 2.7.1.33
   ATP + PAN <=> ADP + 4-phosphopantothenate  (cytosol_0)
   Genes: kb|g.2716.peg.4781

2. phosphopantothenate-cysteine ligase, EC 6.3.2.5
   CTP + L-Cysteine + 4-phosphopantothenate <=> PPi + CMP + (R)-4'-Phosphopantothenoyl-L-cysteine  (cytosol_0)
   Genes: kb|g.2716.peg.885

3. N-[(R)-4'-Phosphopantothenoyl]-L-cysteine carboxy-lyase, EC 4.1.1.36
   H+ + (R)-4'-Phosphopantothenoyl-L-cysteine <=> CO2 + Phosphopantetheine  (cytosol_0)
   Genes: (kb|g.2716.peg.885) and (kb|g.2716.peg.885)

4. ATP:pantetheine-4'-phosphate adenylyltransferase, EC 2.7.7.3
   ATP + Phosphopantetheine <=> PPi + Dephospho-CoA  (cytosol_0)
   Genes: kb|g.2716.peg.812

5. ATP:dephospho-CoA 3'-phosphotransferase, EC 2.7.1.24
   ATP + Dephospho-CoA => ADP + CoA  (cytosol_0)
   Genes: kb|g.2716.peg.3853

6. 4 Phosphopantothenate L cysteine ligase, EC 6.3.2.5, 6.3.2.51
   ATP + L-Cysteine + 4-phosphopantothenate => PPi + AMP + (R)-4'-Phosphopantothenoyl-L-cysteine  (cytosol_0)
   Genes: kb|g.2716.peg.885

7. 2,3-Dihydroxy-3-methylbutanoate:NADP+ oxidoreductase (isomerizing), EC 1.1.1.86
   NADPH + H+ + ALCTT <=> NADP + 2,3-Dihydroxy-isovalerate  (cytosol_0)
   Genes: (kb|g.2716.peg.4533) or (kb|g.2716.peg.4962)

8. 2,3-Dihydroxy-3-methylbutanoate hydro-lyase, EC 4.2.1.9
   2,3-Dihydroxy-isovalerate => H2O + 3-Methyl-2-oxobutanoate  (cytosol_0)
   Genes: kb|g.2716.peg.4016

9. 5,10-Methylenetetrahydrofolate:3-methyl-2-oxobutanoate, EC 2.1.2.11
   H2O + 3-Methyl-2-oxobutanoate + 5-10-Methylenetetrahydrofolate <=> Tetrahydrofolate + 2-Dehydropantoate  (cytosol_0)
   Genes: kb|g.2716.peg.3013

10. Pantoate NADP 2 oxidoreductase, EC 1.1.1.169
   NADP + Pantoate <=> NADPH + H+ + 2-Dehydropantoate  (cytosol_0)
   Genes: ((kb|g.2716.peg.2632) or (kb|g.2716.peg.3195)) or ((kb|g.2716.peg.4533) or (kb|g.2716.peg.4962))

11. [Acyl-carrier-protein] 4'-pantetheine-phosphohydrolase, EC 3.1.4.14
   H2O + ACP => Phosphopantetheine + apo-ACP  (cytosol_0)
   Genes: kb|g.2716.peg.3639

12. CoA:apo-[acyl-carrier-protein] pantetheinephosphotransferase, EC 2.7.8.-, 2.7.8.7
   CoA + apo-ACP <=> Adenosine 3-5-bisphosphate + ACP  (cytosol_0)
   Genes: kb|g.2716.peg.790

Genes: kb|g.2716.peg.3853, kb|g.2716.peg.885, kb|g.2716.peg.3639, kb|g.2716.peg.4016, kb|g.2716.peg.4781, kb|g.2716.peg.790, kb|g.2716.peg.4533, kb|g.2716.peg.4962, kb|g.2716.peg.3013, kb|g.2716.peg.812, kb|g.2716.peg.2632, kb|g.2716.peg.3195